1852370.3 (emmamglass/ProbioticsAndWomensHealth): Ubiquinone and other terpenoid-quinone biosynthesis
Organism: Prevotellamassilia timonensis
17 reactions and 18 genes.
The model file names no subsystems; reactions are grouped by the subsystem or pathway that their identifiers have in BiGG, VMH, KEGG or MetaCyc, so a group may be only a fragment of its pathway.
The model names genes by KEGG entries, such as alq:C7Y71_011005. These are probably homologs, not this organism's own genes.

1. R08774, EC 2.1.1.201
   S-Adenosyl-L-methionine + 2-Polyprenyl-6-methoxy-1,4-benzoquinone <-> 2-Polyprenyl-3-methyl-6-methoxy-1,4-benzoquinone + S-Adenosyl-homocysteine + H+  (cytosol)
   Genes: alq:C7Y71_011005 or opr:Ocepr_0305

2. S-Adenosyl-L-Methione:Demethylmenaquinone Methyltransferase, EC 2.1.1.163
   2dmmq7 + S-Adenosyl-L-methionine <-> mql7 + S-Adenosyl-homocysteine + H+  (cytosol)
   Genes: alq:C7Y71_011005 or opr:Ocepr_0305

3. S-adenosyl-L-methione:demethylmenaquinol methyltransferase, EC 2.1.1.163
   Demethylmenaquinol + S-Adenosyl-L-methionine <-> Menaquinol + S-Adenosyl-homocysteine + H+  (cytosol)
   Genes: alq:C7Y71_011005 or opr:Ocepr_0305

4. R05614, EC 2.1.1.64
   2-Octaprenyl-3-methyl-5-hydroxy-6-methoxy-1,4-benzoquinone + S-Adenosyl-L-methionine <-> Ubiquinone-8 + S-Adenosyl-homocysteine + 3 H+  (cytosol)
   Genes: cvo:CVOL_0041 or psab:PSAB_06520

5. S-Adenosyl-L-Methionine:3-(All-Trans-Octaprenyl)Benzene-1,2-Diol 2-O-Methyltransferase, EC 2.1.1.222
   2-Octaprenyl-6-hydroxyphenol + S-Adenosyl-L-methionine <-> 2-Octaprenyl-6-methoxyphenol + S-Adenosyl-homocysteine + H+  (cytosol)
   Genes: cvo:CVOL_0041 or psab:PSAB_06520

6. S-Adenosyl-L-Methionine:3-Polyprenylcatechol 1-O-Methyltransferase;, EC 2.1.1.-, 2.1.1.222
   3-Polyprenylcatechol + S-Adenosyl-L-methionine <-> 2-Polyprenyl-6-methoxyphenol + S-Adenosyl-homocysteine + H+  (cytosol)
   Genes: cvo:CVOL_0041 or psab:PSAB_06520

7. R08781, EC 2.1.1.114, 2.1.1.64
   2-Polyprenyl-3-methyl-5-hydroxy-6-methoxy-1,4-benzoquinone + S-Adenosyl-L-methionine <-> S-Adenosyl-homocysteine + Q  (cytosol)
   Genes: cvo:CVOL_0041 or psab:PSAB_06520

8. rxn03397_c, EC 2.1.1.201
   2-Octaprenyl-6-methoxy-1,4-benzoquinone + S-Adenosyl-L-methionine -> 2-Octaprenyl-3-methyl-6-methoxy-1,4-benzoquinone + S-Adenosyl-homocysteine + H+  (cytosol)
   Genes: alq:C7Y71_011005 or opr:Ocepr_0305

9. 4-Hydroxybenzoyl-CoA hydrolase, EC 3.1.2.23
   4-Hydroxybenzoyl-CoA + H2O -> CoA + 4-Hydroxybenzoate + H+  (cytosol)
   Genes: gsn:YC6258_02578 or pleo:OHA_1_04276

10. Naphthoate Synthase, EC 4.1.3.36
   Succinylbenzoyl-CoA + H+ <-> 1,4-Dihydroxy-2-naphthoyl-CoA + H2O  (cytosol)
   Genes: alq:C7Y71_001885

11. Tyrosine Transaminase, EC 2.6.1.1, 2.6.1.5, 2.6.1.57
   L-Tyrosine + 2-Oxoglutarate <-> L-Glutamate + p-hydroxyphenylpyruvate  (cytosol)
   Genes: alq:C7Y71_000220 or dun:FDZ78_11470 or bsa:Bacsa_1547 or alq:C7Y71_005045

12. rxn04673, EC 2.5.1.-
   1-4-Dihydroxy-2-naphthoate + Phytyl diphosphate -> Demethylphylloquinone + CO2 + PPi + 2 H+  (cytosol)
   Genes: bcae:A4V03_13015

13. rxn04674, EC 2.1.1.163
   Demethylphylloquinone + S-Adenosyl-L-methionine -> Vitamin K1 + S-Adenosyl-homocysteine + H+  (cytosol)
   Genes: alq:C7Y71_011005 or opr:Ocepr_0305

14. chorismate pyruvate-lyase (4-hydroxybenzoate-forming), EC 4.1.3.40
   Chorismate -> Pyruvate + 4-Hydroxybenzoate  (cytosol)
   Genes: tmb:Thimo_0664

15. Menf, EC 5.4.4.2, 5.4.99.6
   Chorismate <-> Isochorismate  (cytosol)
   Genes: obt:OPIT5_19020 or pit:PIN17_A1106

16. Sephchc Synthase, EC 2.2.1.9
   2-Oxoglutarate + Isochorismate + H+ -> 2-Succinyl-5-enolpyruvyl-6-hydroxy-3-cyclohexene-1-carboxylate + CO2  (cytosol)
   Genes: alq:C7Y71_001880 or tpi:TREPR_2540

17. (1R,6R)-6-hydroxy-2-succinylcyclohexa-2,4-diene-1-carboxylate hydrolyase (2-succinylbenzoate-forming), EC 4.2.1.113
   SHCHC -> Succinylbenzoate + H2O  (cytosol)
   Genes: pmz:HMPREF0659_A6052